Bisphenol degradation in Bdellovibrio bacteriovorus (strain ATCC 15356 / DSM 50701 / NCIB 9529 / HD100)
Subsystem of Path2Models BMID000000140235, a genome-scale metabolic model of Bdellovibrio bacteriovorus (strain ATCC 15356 / DSM 50701 / NCIB 9529 / HD100). It holds 7 reactions and 6 genes.
The model assigns no subsystems; reactions are grouped by the KEGG pathway of their KEGG reaction, so a group may be only a fragment of its pathway. Arrows are two-way because the pipeline did not curate directions.

- Bis(4-hydroxyphenyl)methane <-> Bis(4-hydroxyphenyl)methanol in the intracellular. R09102 (EC 1.14.-.-), encoded by BD_RS15080 [Bd3294].
- 4,4'-Dihydroxybenzophenone <-> 4-Hydroxyphenyl-4-hydroxybenzoate in the intracellular. R09104 (EC 1.14.-.-), encoded by BD_RS15080 [Bd3294].
- H(+) + 4-hydroxybenzoate + hydroquinone <-> 4-Hydroxyphenyl-4-hydroxybenzoate + H2O in the intracellular. R09105 (EC 3.1.1.-), encoded by BD_RS03030 [Bd0664].
- dioxygen + 4,4'-dihydroxy-alpha-methylstilbene <-> 4'-hydroxyacetophenone + 4-hydroxybenzaldehyde in the intracellular. R06886 (EC 1.3.-.-), encoded by BD_RS07885 [Bd1729].
- H(+) + NADH(2-) + 4'-hydroxyacetophenone <-> 4-(1-hydroxyethyl)phenol + NAD(+) in the intracellular. R06891 (EC 1.1.1.-), encoded by BD_RS03725 [Bd0814] or BD_RS04550 [Bd0989] or BD_RS10270 [Bd2246].
- H2O + 1,2-bis(4-hydroxyphenyl)propan-2-ol + NAD(+) <-> H(+) + NADH(2-) + bisphenol A + dioxygen in the intracellular. R06883 (EC 1.14.-.-), encoded by BD_RS15080 [Bd3294].
- H2O + 2,3-Bis(4-hydroxyphenyl)-1,2-propanediol + NAD(+) <-> H(+) + NADH(2-) + 2,2-bis(4-hydroxyphenyl)-1-propanol + dioxygen in the intracellular. R06888 (EC 1.14.-.-), encoded by BD_RS15080 [Bd3294].

Genes: BD_RS07885, BD_RS15080, BD_RS03030, BD_RS03725, BD_RS04550, BD_RS10270